Biosynthesis of cofactors - Chryseobacterium sp.
KEGG pathway chra01240
Organism: Chryseobacterium sp. (Prokaryotes > Bacteria > Bacteroidota > Chryseobacterium)
The steps and any description are KEGG's general ones. This genome's genes are matched to them by orthology.
Only part of this genome's gene assignments is listed here.
Class: Pathway map

## Heme biosynthesis, plants and bacteria, glutamate => heme (module M00121, complete in this genome)
Step 1: L-Glutamate => L-Glutamyl-tRNA(Glu). tRNA(Glu) + L-Glutamate + ATP <=> L-Glutamyl-tRNA(Glu) + Diphosphate + AMP (R05578, EC 6.1.1.17). Catalysed by glutamyl-tRNA synthetase: F7R58_11075.
Step 2: L-Glutamyl-tRNA(Glu) => (S)-4-Amino-5-oxopentanoate. L-Glutamyl-tRNA(Glu) + NADPH + H+ <=> (S)-4-Amino-5-oxopentanoate + tRNA(Glu) + NADP+ (R04109, EC 1.2.1.70). Catalysed by glutamyl-tRNA reductase: hemA (F7R58_00390).
Step 3: (S)-4-Amino-5-oxopentanoate => 5-Aminolevulinate. 5-Aminolevulinate <=> (S)-4-Amino-5-oxopentanoate (R02272, EC 5.4.3.8). Catalysed by glutamate-1-semialdehyde 2,1-aminomutase: hemL (F7R58_07380).
Step 4: 5-Aminolevulinate => Porphobilinogen. 2 5-Aminolevulinate <=> Porphobilinogen + 2 H2O (R00036, EC 4.2.1.24). Catalysed by porphobilinogen synthase: hemB (F7R58_04325).
Step 5: Porphobilinogen => Hydroxymethylbilane. 4 Porphobilinogen + H2O <=> Hydroxymethylbilane + 4 Ammonia (R00084, EC 2.5.1.61). Catalysed by hydroxymethylbilane synthase: hemC (F7R58_00395).
Step 6: Hydroxymethylbilane => Uroporphyrinogen III. Hydroxymethylbilane <=> Uroporphyrinogen III + H2O (R03165, EC 4.2.1.75). Catalysed by uroporphyrinogen-III synthase: F7R58_00400, F7R58_00520.
Step 7: Uroporphyrinogen III => Coproporphyrinogen III. Uroporphyrinogen III <=> Coproporphyrinogen III + 4 CO2 (R03197, EC 4.1.1.37). Catalysed by uroporphyrinogen decarboxylase: hemE (F7R58_00405).
Step 8: Coproporphyrinogen III => Protoporphyrinogen IX. Coproporphyrinogen III + 2 S-Adenosyl-L-methionine <=> Protoporphyrinogen IX + 2 CO2 + 2 L-Methionine + 2 5'-Deoxyadenosine (R06895, EC 1.3.98.3). Catalysed by oxygen-independent coproporphyrinogen III oxidase: hemN (F7R58_05835).
Step 9: Protoporphyrinogen IX => Protoporphyrin. Reaction R03222 or R09489 or R12605.
Step 10: Protoporphyrin => Heme. Protoporphyrin + Fe2+ <=> Heme + 2 H+ (R00310, EC 4.98.1.1). Catalysed by protoporphyrin/coproporphyrin ferrochelatase: F7R58_09915.

## Pyrimidine ribonucleotide biosynthesis, UMP => UDP/UTP,CDP/CTP (module M00052, complete in this genome)
Step 1: UMP <=> UDP. ATP + UMP <=> ADP + UDP (R00158, EC 2.7.4.22). Catalysed by uridylate kinase: F7R58_03720.
Step 2: UDP <=> UTP. ATP + UDP <=> ADP + UTP (R00156, EC 2.7.4.6). Catalysed by nucleoside-diphosphate kinase: F7R58_06575.
Step 3: UTP => CTP. ATP + UTP + Ammonia <=> ADP + Orthophosphate + CTP (R00571, EC 6.3.4.2). Catalysed by CTP synthase: F7R58_10505. Alternatively: ATP + UTP + L-Glutamine + H2O <=> ADP + Orthophosphate + CTP + L-Glutamate (R00573, EC 6.3.4.2). Catalysed by CTP synthase: F7R58_10505.
Step 4: CTP <=> CDP. ATP + CDP <=> ADP + CTP (R00570, EC 2.7.4.6). Catalysed by nucleoside-diphosphate kinase: F7R58_06575.

## NAD biosynthesis, aspartate => quinolinate => NAD (module M00115, complete in this genome)
Step 1: L-Aspartate => Iminoaspartate. L-Aspartate + Oxygen <=> Iminoaspartate + Hydrogen peroxide (R00481, EC 1.4.3.16). Catalysed by L-aspartate oxidase: nadB (F7R58_00955).
Step 2: Iminoaspartate => Quinolinate. Quinolinate + 2 H2O + Orthophosphate <=> Iminoaspartate + Glycerone phosphate (R04292, EC 2.5.1.72). Catalysed by quinolinate synthase: nadA (F7R58_09875).
Step 3: Quinolinate => Nicotinate D-ribonucleotide. Nicotinate D-ribonucleotide + Diphosphate + CO2 <=> Quinolinate + 5-Phospho-alpha-D-ribose 1-diphosphate (R03348, EC 2.4.2.19). Catalysed by nicotinate-nucleotide pyrophosphorylase (carboxylating): nadC (F7R58_00945).
Step 4: Nicotinate D-ribonucleotide => Deamino-NAD+. ATP + Nicotinate D-ribonucleotide <=> Diphosphate + Deamino-NAD+ (R03005, EC 2.7.7.18). Catalysed by nicotinate-nucleotide adenylyltransferase: F7R58_01765.
Step 5: Deamino-NAD+ => NAD+. ATP + Deamino-NAD+ + Ammonia <=> AMP + Diphosphate + NAD+ (R00189, EC 6.3.1.5). Catalysed by NAD+ synthase: nadE (F7R58_05280).

## Coenzyme A biosynthesis, pantothenate => CoA (module M00120, complete in this genome)
Step 1: Pantothenate => D-4'-Phosphopantothenate. ATP + Pantothenate <=> ADP + D-4'-Phosphopantothenate (R03018, EC 2.7.1.33). Catalysed by type III pantothenate kinase: F7R58_00200.
Step 2: D-4'-Phosphopantothenate => (R)-4'-Phosphopantothenoyl-L-cysteine. CTP + D-4'-Phosphopantothenate + L-Cysteine <=> CMP + Diphosphate + (R)-4'-Phosphopantothenoyl-L-cysteine (R04231, EC 6.3.2.5). Catalysed by phosphopantothenoylcysteine decarboxylase / phosphopantothenate---cysteine ligase: coaBC (F7R58_11740).
Step 3: (R)-4'-Phosphopantothenoyl-L-cysteine => Pantetheine 4'-phosphate. (R)-4'-Phosphopantothenoyl-L-cysteine <=> Pantetheine 4'-phosphate + CO2 (R03269, EC 4.1.1.36). Catalysed by phosphopantothenoylcysteine decarboxylase / phosphopantothenate---cysteine ligase: coaBC.
Step 4: Pantetheine 4'-phosphate => Dephospho-CoA. ATP + Pantetheine 4'-phosphate <=> Diphosphate + Dephospho-CoA (R03035, EC 2.7.7.3). Catalysed by pantetheine-phosphate adenylyltransferase: coaD (F7R58_02485).
Step 5: Dephospho-CoA => CoA. ATP + Dephospho-CoA <=> ADP + CoA (R00130, EC 2.7.1.24). Catalysed by dephospho-CoA kinase: F7R58_10690.

## Adenine ribonucleotide biosynthesis, IMP => ADP,ATP (module M00049, complete in this genome)
Step 1: IMP => N6-(1,2-Dicarboxyethyl)-AMP. GTP + IMP + L-Aspartate <=> GDP + Orthophosphate + N6-(1,2-Dicarboxyethyl)-AMP (R01135, EC 6.3.4.4). Catalysed by adenylosuccinate synthase: F7R58_10285.
Step 2: N6-(1,2-Dicarboxyethyl)-AMP => AMP. N6-(1,2-Dicarboxyethyl)-AMP <=> Fumarate + AMP (R01083, EC 4.3.2.2). Catalysed by adenylosuccinate lyase: F7R58_04490.
Step 3: AMP => ADP. ATP + AMP <=> 2 ADP (R00127, EC 2.7.4.3). Catalysed by adenylate kinase: F7R58_10295.
Step 4: ADP => ATP. ATP + NDP <=> ADP + Nucleoside triphosphate (R00331, EC 2.7.4.6). Catalysed by nucleoside-diphosphate kinase: F7R58_06575.

## C1-unit interconversion, prokaryotes (module M00140, complete in this genome)
Step 1: Tetrahydrofolate => 5,10-Methylenetetrahydrofolate. 5,10-Methylenetetrahydrofolate + Glycine + H2O <=> Tetrahydrofolate + L-Serine (R00945, EC 2.1.2.1). Catalysed by glycine hydroxymethyltransferase: F7R58_09440.
Step 2: 5,10-Methylenetetrahydrofolate <=> 5,10-Methenyltetrahydrofolate. 5,10-Methylenetetrahydrofolate + NADP+ <=> 5,10-Methenyltetrahydrofolate + NADPH (R01220, EC 1.5.1.5). Catalysed by methylenetetrahydrofolate dehydrogenase (NADP+) / methenyltetrahydrofolate cyclohydrolase: folD (F7R58_00790).
Step 3: 5,10-Methenyltetrahydrofolate <=> 10-Formyltetrahydrofolate. 5,10-Methenyltetrahydrofolate + H2O <=> 10-Formyltetrahydrofolate + H+ (R01655, EC 3.5.4.9). Catalysed by methylenetetrahydrofolate dehydrogenase (NADP+) / methenyltetrahydrofolate cyclohydrolase: folD.
Step 4: 10-Formyltetrahydrofolate => Tetrahydrofolate. Tetrahydrofolate + Formate + ATP <=> ADP + Orthophosphate + 10-Formyltetrahydrofolate (R00943, EC 6.3.4.3). Catalysed by formate--tetrahydrofolate ligase: F7R58_08665.

## Lipoic acid biosynthesis, plants and bacteria, octanoyl-ACP => dihydrolipoyl-E2/H (module M00881, complete in this genome)
Step 1: Octanoyl-[acp] => [Lipoyl-carrier protein E2]-N6-octanoyl-L-lysine. Octanoyl-[acp] + Lipoyl-carrier protein E2 <=> [Lipoyl-carrier protein E2]-N6-octanoyl-L-lysine + Acyl-carrier protein (R12427, EC 2.3.1.181). Catalysed by lipoyl(octanoyl) transferase: lipB (F7R58_04710).
Step 2: [Lipoyl-carrier protein E2]-N6-octanoyl-L-lysine => Enzyme N6-(dihydrolipoyl)lysine. [Lipoyl-carrier protein E2]-N6-octanoyl-L-lysine + [Fe-S] cluster scaffold protein carrying a [4Fe-4S]2+ cluster + 2 S-Adenosyl-L-methionine + 2 Reduced [2Fe-2S] ferredoxin + 8 H+ <=> Enzyme N6-(dihydrolipoyl)lysine + [Fe-S] cluster scaffold protein + 2 Hydrogen sulfide + 4 Fe2+ + 2 L-Methionine + 2 5'-Deoxyadenosine + 2 Oxidized [2Fe-2S] ferredoxin (R12423, EC 2.8.1.8). Catalysed by lipoyl synthase: lipA (F7R58_04430).
Step 3: From the substrate of step 1: Octanoyl-[acp] => [Glycine cleavage system H]-N6-octanoyl-L-lysine. Octanoyl-[acp] + Glycine cleavage system H <=> [Glycine cleavage system H]-N6-octanoyl-L-lysine + Acyl-carrier protein (R12428, EC 2.3.1.181). Catalysed by lipoyl(octanoyl) transferase: lipB.
Step 4: [Glycine cleavage system H]-N6-octanoyl-L-lysine => Dihydrolipoylprotein. [Glycine cleavage system H]-N6-octanoyl-L-lysine + [Fe-S] cluster scaffold protein carrying a [4Fe-4S]2+ cluster + 2 S-Adenosyl-L-methionine + 2 Reduced [2Fe-2S] ferredoxin + 8 H+ <=> Dihydrolipoylprotein + [Fe-S] cluster scaffold protein + 2 Hydrogen sulfide + 4 Fe2+ + 2 L-Methionine + 2 5'-Deoxyadenosine + 2 Oxidized [2Fe-2S] ferredoxin (R12424, EC 2.8.1.8). Catalysed by lipoyl synthase: lipA.

## Riboflavin biosynthesis, plants and bacteria, GTP => riboflavin/FMN/FAD (module M00125, partly present)
Step 1: GTP => 2,5-Diamino-6-(5-phospho-D-ribosylamino)pyrimidin-4(3H)-one. GTP + 4 H2O <=> Formate + 2,5-Diamino-6-(5-phospho-D-ribosylamino)pyrimidin-4(3H)-one + 2 Orthophosphate (R00425, EC 3.5.4.25). Catalysed by GTP cyclohydrolase II: ribA (F7R58_01950); 3,4-dihydroxy 2-butanone 4-phosphate synthase / GTP cyclohydrolase II: ribB (F7R58_02835).
Step 2: 2,5-Diamino-6-(5-phospho-D-ribosylamino)pyrimidin-4(3H)-one => 5-Amino-6-(5'-phosphoribosylamino)uracil. 2,5-Diamino-6-(5-phospho-D-ribosylamino)pyrimidin-4(3H)-one + H2O <=> 5-Amino-6-(5'-phosphoribosylamino)uracil + Ammonia (R03459, EC 3.5.4.26). Catalysed by diaminohydroxyphosphoribosylaminopyrimidine deaminase / 5-amino-6-(5-phosphoribosylamino)uracil reductase: ribD (F7R58_02950).
Step 3: 5-Amino-6-(5'-phosphoribosylamino)uracil => 5-Amino-6-(5'-phospho-D-ribitylamino)uracil. 5-Amino-6-(5'-phospho-D-ribitylamino)uracil + NADP+ <=> 5-Amino-6-(5'-phosphoribosylamino)uracil + NADPH + H+ (R03458, EC 1.1.1.193). Catalysed by diaminohydroxyphosphoribosylaminopyrimidine deaminase / 5-amino-6-(5-phosphoribosylamino)uracil reductase: ribD.
Step 4: 5-Amino-6-(5'-phospho-D-ribitylamino)uracil => 5-Amino-6-(1-D-ribitylamino)uracil. Reaction R07280.
Step 5: New starting compound: D-Ribulose 5-phosphate => L-3,4-Dihydroxybutan-2-one 4-phosphate. D-Ribulose 5-phosphate <=> L-3,4-Dihydroxybutan-2-one 4-phosphate + Formate (R07281, EC 4.1.99.12). Catalysed by 3,4-dihydroxy 2-butanone 4-phosphate synthase / GTP cyclohydrolase II: ribB.
Step 6: 5-Amino-6-(1-D-ribitylamino)uracil + L-3,4-Dihydroxybutan-2-one 4-phosphate => 6,7-Dimethyl-8-(D-ribityl)lumazine. 5-Amino-6-(1-D-ribitylamino)uracil + L-3,4-Dihydroxybutan-2-one 4-phosphate <=> 6,7-Dimethyl-8-(D-ribityl)lumazine + 2 H2O + Orthophosphate (R04457, EC 2.5.1.78). Catalysed by 6,7-dimethyl-8-ribityllumazine synthase: F7R58_00320.
Step 7: 6,7-Dimethyl-8-(D-ribityl)lumazine => Riboflavin. 2 6,7-Dimethyl-8-(D-ribityl)lumazine <=> Riboflavin + 5-Amino-6-(1-D-ribitylamino)uracil (R00066, EC 2.5.1.9). Catalysed by riboflavin synthase: F7R58_11005.
Step 8: Riboflavin => FMN. ATP + Riboflavin <=> ADP + FMN (R00549, EC 2.7.1.26). Catalysed by riboflavin kinase / FMN adenylyltransferase: F7R58_06000.
Step 9: FMN => FAD. ATP + FMN <=> Diphosphate + FAD (R00161, EC 2.7.7.2). Catalysed by riboflavin kinase / FMN adenylyltransferase: F7R58_06000.

## Pimeloyl-ACP biosynthesis, BioC-BioH pathway, malonyl-ACP => pimeloyl-ACP (module M00572, partly present)
Step 1: Malonyl-[acyl-carrier protein] => Malonyl-[acp] methyl ester. Reaction R09543.
Step 2: Malonyl-[acp] methyl ester => 3-Ketoglutaryl-[acp] methyl ester. Malonyl-[acp] methyl ester + Malonyl-[acyl-carrier protein] <=> 3-Ketoglutaryl-[acp] methyl ester + CO2 + Acyl-carrier protein (R10115, EC 2.3.1.179, 2.3.1.41). Catalysed by 3-oxoacyl-[acyl-carrier-protein] synthase I: F7R58_11610; 3-oxoacyl-[acyl-carrier-protein] synthase II: fabF (F7R58_02270), F7R58_11550.
Step 3: 3-Ketoglutaryl-[acp] methyl ester => 3-Hydroxyglutaryl-[acp] methyl ester. 3-Ketoglutaryl-[acp] methyl ester + NADPH + H+ <=> 3-Hydroxyglutaryl-[acp] methyl ester + NADP+ (R10116, EC 1.1.1.100). Catalysed by 3-oxoacyl-[acyl-carrier protein] reductase: fabG (F7R58_11615), fabG (F7R58_12595).
Step 4: 3-Hydroxyglutaryl-[acp] methyl ester => Enoylglutaryl-[acp] methyl ester. 3-Hydroxyglutaryl-[acp] methyl ester <=> Enoylglutaryl-[acp] methyl ester + H2O (R10117, EC 4.2.1.59). Catalysed by 3-hydroxyacyl-[acyl-carrier-protein] dehydratase: F7R58_11575.
Step 5: Enoylglutaryl-[acp] methyl ester => Glutaryl-[acp] methyl ester. Enoylglutaryl-[acp] methyl ester + NADPH + H+ <=> Glutaryl-[acp] methyl ester + NADP+ (R10118, EC 1.3.1.10). Catalysed by enoyl-[acyl-carrier protein] reductase I: F7R58_03760.
Step 6: Glutaryl-[acp] methyl ester => 3-Ketopimeloyl-[acp] methyl ester. Glutaryl-[acp] methyl ester + Malonyl-[acyl-carrier protein] <=> 3-Ketopimeloyl-[acp] methyl ester + CO2 + Acyl-carrier protein (R10119, EC 2.3.1.179, 2.3.1.41). Catalysed by 3-oxoacyl-[acyl-carrier-protein] synthase I: F7R58_11610; 3-oxoacyl-[acyl-carrier-protein] synthase II: fabF, F7R58_11550.
Step 7: 3-Ketopimeloyl-[acp] methyl ester => 3-Hydroxypimeloyl-[acp] methyl ester. 3-Ketopimeloyl-[acp] methyl ester + NADPH + H+ <=> 3-Hydroxypimeloyl-[acp] methyl ester + NADP+ (R10120, EC 1.1.1.100). Catalysed by 3-oxoacyl-[acyl-carrier protein] reductase: fabG.
Step 8: 3-Hydroxypimeloyl-[acp] methyl ester => Enoylpimeloyl-[acp] methyl ester. 3-Hydroxypimeloyl-[acp] methyl ester <=> Enoylpimeloyl-[acp] methyl ester + H2O (R10121, EC 4.2.1.59). Catalysed by 3-hydroxyacyl-[acyl-carrier-protein] dehydratase: F7R58_11575.
Step 9: Enoylpimeloyl-[acp] methyl ester => Pimeloyl-[acyl-carrier protein] methyl ester. Enoylpimeloyl-[acp] methyl ester + NADPH + H+ <=> Pimeloyl-[acyl-carrier protein] methyl ester + NADP+ (R10122, EC 1.3.1.10). Catalysed by enoyl-[acyl-carrier protein] reductase I: F7R58_03760.
Step 10: Pimeloyl-[acyl-carrier protein] methyl ester => Pimeloyl-[acyl-carrier protein]. Reaction R09725.

## Menaquinone biosynthesis, chorismate (+ polyprenyl-PP) => menaquinol (module M00116, partly present)
Step 1: Chorismate <=> Isochorismate. Reaction R01717.
Step 2: Isochorismate => 2-Succinyl-5-enolpyruvyl-6-hydroxy-3-cyclohexene-1-carboxylate. Isochorismate + 2-Oxoglutarate <=> 2-Succinyl-5-enolpyruvyl-6-hydroxy-3-cyclohexene-1-carboxylate + CO2 (R08165, EC 2.2.1.9). Catalysed by 2-succinyl-5-enolpyruvyl-6-hydroxy-3-cyclohexene-1-carboxylate synthase: menD (F7R58_11895).
Step 3: 2-Succinyl-5-enolpyruvyl-6-hydroxy-3-cyclohexene-1-carboxylate => (1R,6R)-6-Hydroxy-2-succinylcyclohexa-2,4-diene-1-carboxylate. Reaction R08166.
Step 4: (1R,6R)-6-Hydroxy-2-succinylcyclohexa-2,4-diene-1-carboxylate => 2-Succinylbenzoate. 2-Succinylbenzoate + H2O <=> (1R,6R)-6-Hydroxy-2-succinylcyclohexa-2,4-diene-1-carboxylate (R04031, EC 4.2.1.113). Catalysed by o-succinylbenzoate synthase: F7R58_07010.
Step 5: 2-Succinylbenzoate => 2-Succinylbenzoyl-CoA. ATP + 2-Succinylbenzoate + CoA <=> AMP + Diphosphate + 2-Succinylbenzoyl-CoA (R04030, EC 6.2.1.26). Catalysed by o-succinylbenzoate---CoA ligase: F7R58_10470.
Step 6: 2-Succinylbenzoyl-CoA => 1,4-Dihydroxy-2-naphthoyl-CoA. 2-Succinylbenzoyl-CoA <=> 1,4-Dihydroxy-2-naphthoyl-CoA + H2O (R07263, EC 4.1.3.36). Catalysed by naphthoate synthase: F7R58_05905.
Step 7: 1,4-Dihydroxy-2-naphthoyl-CoA => 1,4-Dihydroxy-2-naphthoate. 1,4-Dihydroxy-2-naphthoyl-CoA + H2O <=> 1,4-Dihydroxy-2-naphthoate + CoA (R07262, EC 3.1.2.28). Catalysed by 1,4-dihydroxy-2-naphthoyl-CoA hydrolase: F7R58_04075.
Step 8: 1,4-Dihydroxy-2-naphthoate + all-trans-Polyprenyl diphosphate => Demethylmenaquinol. all-trans-Polyprenyl diphosphate + 1,4-Dihydroxy-2-naphthoate <=> Demethylmenaquinol + Diphosphate + CO2 (R10757, EC 2.5.1.74). Catalysed by 1,4-dihydroxy-2-naphthoate polyprenyltransferase: menA (F7R58_05920).
Step 9: Demethylmenaquinol => Menaquinol. Demethylmenaquinol + S-Adenosyl-L-methionine <=> Menaquinol + S-Adenosyl-L-homocysteine (R09736, EC 2.1.1.163). Catalysed by demethylmenaquinone methyltransferase / 2-methoxy-6-polyprenyl-1,4-benzoquinol methylase: ubiE (F7R58_04850).

## Tetrahydrofolate biosynthesis, mediated by ribA and trpF, GTP => THF (module M00840, partly present)
Step 1: GTP => 2,5-Diamino-6-(5-phospho-D-ribosylamino)pyrimidin-4(3H)-one. Reaction R00425 (ribA, ribB), as in step 1 of module M00125.
Step 2: 2,5-Diamino-6-(5-phospho-D-ribosylamino)pyrimidin-4(3H)-one => Dihydroneopterin phosphate. Reaction R11072.
Step 3: Dihydroneopterin phosphate => 7,8-Dihydroneopterin. Reaction R04621.
Step 4: 7,8-Dihydroneopterin => 6-(Hydroxymethyl)-7,8-dihydropterin. 7,8-Dihydroneopterin <=> Glycolaldehyde + 6-(Hydroxymethyl)-7,8-dihydropterin (R03504, EC 4.1.2.25). Catalysed by 7,8-dihydroneopterin aldolase/epimerase/oxygenase: folB (F7R58_09870).
Step 5: 6-(Hydroxymethyl)-7,8-dihydropterin => 6-Hydroxymethyl-7,8-dihydropterin diphosphate. ATP + 6-(Hydroxymethyl)-7,8-dihydropterin <=> AMP + 6-Hydroxymethyl-7,8-dihydropterin diphosphate (R03503, EC 2.7.6.3). Catalysed by 2-amino-4-hydroxy-6-hydroxymethyldihydropteridine diphosphokinase: folK (F7R58_09995).
Step 6: From the product of step 4: 6-(Hydroxymethyl)-7,8-dihydropterin => Dihydropteroate. 6-(Hydroxymethyl)-7,8-dihydropterin + 4-Aminobenzoate <=> Dihydropteroate + H2O (R03066, EC 2.5.1.15). Catalysed by dihydropteroate synthase: folP (F7R58_08590).
Step 7: From the product of step 5: 6-Hydroxymethyl-7,8-dihydropterin diphosphate => Dihydropteroate. 6-Hydroxymethyl-7,8-dihydropterin diphosphate + 4-Aminobenzoate <=> Diphosphate + Dihydropteroate (R03067, EC 2.5.1.15). Catalysed by dihydropteroate synthase: folP.
Step 8: Dihydropteroate => Dihydrofolate. ATP + Dihydropteroate + L-Glutamate <=> ADP + Orthophosphate + Dihydrofolate (R02237, EC 6.3.2.12, 6.3.2.17). Catalysed by dihydrofolate synthase / folylpolyglutamate synthase: F7R58_00030.
Step 9: Dihydrofolate <=> Tetrahydrofolate. Tetrahydrofolate + NAD+ <=> Dihydrofolate + NADH + H+ (R00936, EC 1.5.1.3). Catalysed by dihydrofolate reductase: F7R58_11120. Alternatively: Tetrahydrofolate + NADP+ <=> Dihydrofolate + NADPH + H+ (R00939, EC 1.5.1.3). Catalysed by dihydrofolate reductase: F7R58_11120.

## Pantothenate biosynthesis, valine/L-aspartate => pantothenate (module M00119, partly present)
Step 1: L-Valine <=> 3-Methyl-2-oxobutanoic acid. L-Valine + 2-Oxoglutarate <=> 3-Methyl-2-oxobutanoic acid + L-Glutamate (R01214, EC 2.6.1.42). Catalysed by branched-chain amino acid aminotransferase: F7R58_06540.
Step 2: 3-Methyl-2-oxobutanoic acid => 2-Dehydropantoate. 5,10-Methylenetetrahydrofolate + 3-Methyl-2-oxobutanoic acid + H2O <=> Tetrahydrofolate + 2-Dehydropantoate (R01226, EC 2.1.2.11). Catalysed by 3-methyl-2-oxobutanoate hydroxymethyltransferase: panB (F7R58_00905).
Step 3: 2-Dehydropantoate => (R)-Pantoate. Reaction R02472.
Step 4: New starting compound: L-Aspartate => beta-Alanine. L-Aspartate <=> beta-Alanine + CO2 (R00489, EC 4.1.1.11). Catalysed by aspartate 1-decarboxylase: F7R58_09590.
Step 5: (R)-Pantoate + beta-Alanine => Pantothenate. ATP + (R)-Pantoate + beta-Alanine <=> AMP + Diphosphate + Pantothenate (R02473, EC 6.3.2.1). Catalysed by pantoate--beta-alanine ligase: F7R58_03285.

## Further reactions
Thiamin monophosphate => Thiamin diphosphate. ATP + Thiamin monophosphate <=> ADP + Thiamin diphosphate (R00617, EC 2.7.4.16). Catalysed by thiamine-monophosphate kinase: thiL (F7R58_11975).
2-Methoxy-6-all-trans-polyprenyl-1,4-benzoquinol => 5-Methoxy-2-methyl-3-(all-trans-polyprenyl)benzene-1,4-diol. S-Adenosyl-L-methionine + 2-Methoxy-6-all-trans-polyprenyl-1,4-benzoquinol <=> S-Adenosyl-L-homocysteine + 5-Methoxy-2-methyl-3-(all-trans-polyprenyl)benzene-1,4-diol (R09737, EC 2.1.1.201). Catalysed by demethylmenaquinone methyltransferase / 2-methoxy-6-polyprenyl-1,4-benzoquinol methylase: ubiE.
Cob(II)yrinate a,c diamide => Adenosyl cobyrinate a,c diamide. 2 ATP + 2 Cob(II)yrinate a,c diamide + [Reduced NADPH---hemoprotein reductase] <=> 2 Triphosphate + 2 Adenosyl cobyrinate a,c diamide + [Oxidized NADPH---hemoprotein reductase] (R12184, EC 2.5.1.17). Catalysed by cob(I)alamin adenosyltransferase: F7R58_04350.
Coproporphyrin III => Fe-coproporphyrin III. Fe-coproporphyrin III + 2 H+ <=> Coproporphyrin III + Fe2+ (R11329, EC 4.99.1.9). Catalysed by protoporphyrin/coproporphyrin ferrochelatase: F7R58_09915.
D-Fructose 6-phosphate => D-Mannose 6-phosphate. D-Mannose 6-phosphate <=> D-Fructose 6-phosphate (R00772, EC 5.3.1.8). Catalysed by mannose-6-phosphate isomerase: F7R58_11070.
UDP-glucose => UDP-glucuronate. UDP-glucose + H2O + 2 NAD+ <=> UDP-glucuronate + 2 NADH + 2 H+ (R00286, EC 1.1.1.22). Catalysed by UDPglucose 6-dehydrogenase: F7R58_01095.
2-Oxo-3-hydroxy-4-phosphobutanoate <=> O-Phospho-4-hydroxy-L-threonine. O-Phospho-4-hydroxy-L-threonine + 2-Oxoglutarate <=> 2-Oxo-3-hydroxy-4-phosphobutanoate + L-Glutamate (R05085, EC 2.6.1.52). Catalysed by phosphoserine aminotransferase: serC (F7R58_06515).
3-Amino-2-oxopropyl phosphate => Pyridoxine phosphate. 3-Amino-2-oxopropyl phosphate + 1-Deoxy-D-xylulose 5-phosphate <=> Pyridoxine phosphate + Orthophosphate + 2 H2O (R05838, EC 2.6.99.2). Catalysed by pyridoxine 5-phosphate synthase: F7R58_04160.
Pyridoxine phosphate => Pyridoxal phosphate. Pyridoxine phosphate + Oxygen <=> Hydrogen peroxide + Pyridoxal phosphate (R00278, EC 1.4.3.5). Catalysed by pyridoxamine 5'-phosphate oxidase: pdxH (F7R58_09600).
Thiamine => Thiamin diphosphate. ATP + Thiamine <=> AMP + Thiamin diphosphate (R00619, EC 2.7.6.2). Catalysed by thiamine pyrophosphokinase: F7R58_04355.
L-Glutamine => Carbamoyl phosphate. 2 ATP + L-Glutamine + HCO3- + H2O <=> 2 ADP + Orthophosphate + L-Glutamate + Carbamoyl phosphate (R00575, EC 6.3.5.5). Catalysed by carbamoyl-phosphate synthase large subunit: carB (F7R58_08380); carbamoyl-phosphate synthase small subunit: carA (F7R58_08390).
Carbamoyl phosphate => N-Carbamoyl-L-aspartate. Carbamoyl phosphate + L-Aspartate <=> Orthophosphate + N-Carbamoyl-L-aspartate (R01397, EC 2.1.3.2). Catalysed by aspartate carbamoyltransferase catalytic subunit: F7R58_08395.
N-Carbamoyl-L-aspartate => (S)-Dihydroorotate. (S)-Dihydroorotate + H2O <=> N-Carbamoyl-L-aspartate (R01993, EC 3.5.2.3). Catalysed by dihydroorotase: F7R58_01995.
(S)-Dihydroorotate => Orotate. (S)-Dihydroorotate + Quinone <=> Orotate + Hydroquinone (R01868, EC 1.3.5.2). Catalysed by dihydroorotate dehydrogenase: F7R58_00455.
Orotate + 5-Phospho-alpha-D-ribose 1-diphosphate => Orotidine 5'-phosphate. Orotidine 5'-phosphate + Diphosphate <=> Orotate + 5-Phospho-alpha-D-ribose 1-diphosphate (R01870, EC 2.4.2.10). Catalysed by uridine monophosphate synthetase: F7R58_02535.
Orotidine 5'-phosphate => UMP. Orotidine 5'-phosphate <=> UMP + CO2 (R00965, EC 4.1.1.23). Catalysed by uridine monophosphate synthetase: F7R58_02535.
3-Aminopropanal => beta-Alanine. 3-Aminopropanal + NAD+ + H2O <=> beta-Alanine + NADH + H+ (R00904, EC 1.2.1.3). Catalysed by aldehyde dehydrogenase (NAD+): F7R58_06305.
Chorismate => 4-Amino-4-deoxychorismate. Chorismate + L-Glutamine <=> 4-Amino-4-deoxychorismate + L-Glutamate (R01716, EC 2.6.1.85). Catalysed by para-aminobenzoate synthetase component I: F7R58_11905.
4-Amino-4-deoxychorismate => 4-Aminobenzoate. 4-Amino-4-deoxychorismate <=> 4-Aminobenzoate + Pyruvate (R05553, EC 4.1.3.38). Catalysed by 4-amino-4-deoxychorismate lyase: F7R58_11900.
GTP => 7,8-Dihydroneopterin 3'-triphosphate. GTP + H2O <=> 7,8-Dihydroneopterin 3'-triphosphate + Formate (R00424, EC 3.5.4.16). Catalysed by GTP cyclohydrolase IA: folE (F7R58_01855).
7,8-Dihydroneopterin 3'-triphosphate => 6-Pyruvoyltetrahydropterin. 7,8-Dihydroneopterin 3'-triphosphate <=> 6-Pyruvoyltetrahydropterin + Triphosphate (R04286, EC 4.2.3.12). Catalysed by 6-pyruvoyltetrahydropterin/6-carboxytetrahydropterin synthase: F7R58_09770.
NAD+ => NADP+. ATP + NAD+ <=> ADP + NADP+ (R00104, EC 2.7.1.23). Catalysed by NAD+ kinase: F7R58_12175.
Dihydrofolate <=> Folate. Dihydrofolate + NAD+ <=> Folate + NADH + H+ (R02235, EC 1.5.1.3). Catalysed by dihydrofolate reductase: F7R58_11120.
Folate => Tetrahydrofolate. Tetrahydrofolate + 2 NAD+ <=> Folate + 2 NADH + 2 H+ (R00937, EC 1.5.1.3). Catalysed by dihydrofolate reductase: F7R58_11120.
Tetrahydrofolate <=> THF-L-glutamate. ATP + Tetrahydrofolate + L-Glutamate <=> ADP + Orthophosphate + THF-L-glutamate (R00942, EC 6.3.2.17). Catalysed by dihydrofolate synthase / folylpolyglutamate synthase: F7R58_00030.
Folate => Tetrahydrofolate. Tetrahydrofolate + 2 NADP+ <=> Folate + 2 NADPH + 2 H+ (R00940, EC 1.5.1.3). Catalysed by dihydrofolate reductase: F7R58_11120.
Dihydrofolate <=> Folate. Dihydrofolate + NADP+ <=> Folate + NADPH + H+ (R02236, EC 1.5.1.3). Catalysed by dihydrofolate reductase: F7R58_11120.
UDP-glucuronate <=> UDP-D-galacturonate (R01385, EC 5.1.3.6). Catalysed by UDP-glucuronate 4-epimerase: F7R58_12100.
Enzyme N6-(dihydrolipoyl)lysine <=> Enzyme N6-(lipoyl)lysine. Enzyme N6-(dihydrolipoyl)lysine + NAD+ <=> Enzyme N6-(lipoyl)lysine + NADH + H+ (R07618, EC 1.8.1.4). Catalysed by dihydrolipoyl dehydrogenase: lpdA (F7R58_04250), lpdA (F7R58_05720).
L-Methionine => S-Adenosyl-L-methionine. Orthophosphate + Diphosphate + S-Adenosyl-L-methionine <=> ATP + L-Methionine + H2O (R00177, EC 2.5.1.6). Catalysed by S-adenosylmethionine synthetase: F7R58_11685.
Nicotinamide => Nicotinate. Nicotinamide + H2O <=> Nicotinate + Ammonia (R01268, EC 3.5.1.19). Catalysed by nicotinamidase/pyrazinamidase: pncA (F7R58_08080).
Nicotinate => Nicotinate D-ribonucleotide. Nicotinate D-ribonucleotide + Diphosphate + ADP + Orthophosphate <=> Nicotinate + 5-Phospho-alpha-D-ribose 1-diphosphate + ATP + H2O + H+ (R01724, EC 6.3.4.21). Catalysed by nicotinate phosphoribosyltransferase: pncB (F7R58_01520).
Cob(I)alamin => Cobamide coenzyme. ATP + Cob(I)alamin <=> Triphosphate + Cobamide coenzyme (R01492, EC 2.5.1.17). Catalysed by cob(I)alamin adenosyltransferase: F7R58_04350.
3-(4-Hydroxyphenyl)pyruvate => Homogentisate. 3-(4-Hydroxyphenyl)pyruvate + Oxygen <=> Homogentisate + CO2 (R02521, EC 1.13.11.27). Catalysed by 4-hydroxyphenylpyruvate dioxygenase: hppD (F7R58_06925).
L-Cysteine => [Enzyme]-S-sulfanylcysteine. [Enzyme]-cysteine + L-Cysteine <=> [Enzyme]-S-sulfanylcysteine + L-Alanine (R07460, EC 2.8.1.7). Catalysed by cysteine desulfurase: F7R58_10205.
Octanoic acid => [Lipoyl-carrier protein E2]-N6-octanoyl-L-lysine. ATP + Octanoic acid + Lipoyl-carrier protein E2 <=> [Lipoyl-carrier protein E2]-N6-octanoyl-L-lysine + AMP + Diphosphate (R12429, EC 6.3.1.20). Catalysed by lipoate---protein ligase: F7R58_11290.
7,8-Dihydrobiopterin => Tetrahydrobiopterin. Tetrahydrobiopterin + NADP+ <=> 7,8-Dihydrobiopterin + NADPH + H+ (R11765, EC 1.5.1.3). Catalysed by dihydrofolate reductase: F7R58_11120.
THF-polyglutamate <=> THF-polyglutamate. ATP + THF-polyglutamate(n) + L-Glutamate <=> ADP + Orthophosphate + THF-polyglutamate(n+1) (R04241, EC 6.3.2.17). Catalysed by dihydrofolate synthase / folylpolyglutamate synthase: F7R58_00030.

## Modules complete in this genome
Adenine ribonucleotide biosynthesis, IMP => ADP,ATP (M00049)
Pyrimidine ribonucleotide biosynthesis, UMP => UDP/UTP,CDP/CTP (M00052)
C1-unit interconversion, prokaryotes (M00140)
NAD biosynthesis, aspartate => quinolinate => NAD (M00115)
Coenzyme A biosynthesis, pantothenate => CoA (M00120)
Heme biosynthesis, plants and bacteria, glutamate => heme (M00121)
Lipoic acid biosynthesis, plants and bacteria, octanoyl-ACP => dihydrolipoyl-E2/H (M00881)
